Pathway: Fatty acid biosynthesis - Yersinia enterocolitica subsp. palearctica 105.5R(r) (serotype:O:9)
KEGG pathway yep00061
Organism: Yersinia enterocolitica subsp. palearctica 105.5R(r) (serotype:O:9) (Prokaryotes > Bacteria > Enterobacteria > Yersinia)
Derived from the reference map by orthology, which does not show that the pathway is active here.
Class: Metabolism > Lipid metabolism

[Fatty acid biosynthesis, elongation (module M00083, complete in this genome)]
1) Acetyl-[acyl-carrier protein] + Malonyl-[acyl-carrier protein] => Acetoacetyl-[acp]. Acetyl-[acyl-carrier protein] + Malonyl-[acyl-carrier protein] <=> Acetoacetyl-[acp] + CO2 + Acyl-carrier protein (R04355, EC 2.3.1.179, 2.3.1.41). Catalysed by 3-oxoacyl-[acyl-carrier-protein] synthase I: YE105_C2819; 3-oxoacyl-[acyl-carrier-protein] synthase II: YE105_C2551, YE105_C2482, YE105_C0715, YE105_C3166.
2) Acetoacetyl-[acp] <=> (3R)-3-Hydroxybutanoyl-[acyl-carrier protein]. (3R)-3-Hydroxybutanoyl-[acyl-carrier protein] + NADP+ <=> Acetoacetyl-[acp] + NADPH + H+ (R04533, EC 1.1.1.100). Catalysed by 3-oxoacyl-[acyl-carrier protein] reductase: YE105_C2113, YE105_C2484, YE105_C0712.
3) (3R)-3-Hydroxybutanoyl-[acyl-carrier protein] <=> But-2-enoyl-[acyl-carrier protein]. (3R)-3-Hydroxybutanoyl-[acyl-carrier protein] <=> But-2-enoyl-[acyl-carrier protein] + H2O (R04428, EC 4.2.1.59). Catalysed by 3-hydroxyacyl-[acyl-carrier protein] dehydratase / trans-2-decenoyl-[acyl-carrier protein] isomerase: YE105_C2548; 3-hydroxyacyl-[acyl-carrier-protein] dehydratase: YE105_C0981.
4) But-2-enoyl-[acyl-carrier protein] <=> Butyryl-[acp]. Butyryl-[acp] + NAD+ <=> But-2-enoyl-[acyl-carrier protein] + NADH + H+ (R04429, EC 1.3.1.9). Catalysed by enoyl-[acyl-carrier protein] reductase / trans-2-enoyl-CoA reductase (NAD+): YE105_C3907.
5) Butyryl-[acp] + Malonyl-[acyl-carrier protein] => 3-Oxohexanoyl-[acp]. Butyryl-[acp] + Malonyl-[acyl-carrier protein] <=> 3-Oxohexanoyl-[acp] + CO2 + Acyl-carrier protein (R04952, EC 2.3.1.179, 2.3.1.41). Catalysed by 3-oxoacyl-[acyl-carrier-protein] synthase I: YE105_C2819; 3-oxoacyl-[acyl-carrier-protein] synthase II: YE105_C2551, YE105_C2482, YE105_C0715, YE105_C3166.
6) 3-Oxohexanoyl-[acp] <=> (3R)-3-Hydroxyhexanoyl-[acyl-carrier protein]. (3R)-3-Hydroxyhexanoyl-[acyl-carrier protein] + NADP+ <=> 3-Oxohexanoyl-[acp] + NADPH + H+ (R04953, EC 1.1.1.100). Catalysed by 3-oxoacyl-[acyl-carrier protein] reductase: YE105_C2113, YE105_C2484, YE105_C0712.
7) (3R)-3-Hydroxyhexanoyl-[acyl-carrier protein] <=> trans-Hex-2-enoyl-[acp]. (3R)-3-Hydroxyhexanoyl-[acyl-carrier protein] <=> trans-Hex-2-enoyl-[acp] + H2O (R04954, EC 4.2.1.59). Catalysed by 3-hydroxyacyl-[acyl-carrier protein] dehydratase / trans-2-decenoyl-[acyl-carrier protein] isomerase: YE105_C2548; 3-hydroxyacyl-[acyl-carrier-protein] dehydratase: YE105_C0981.
8) trans-Hex-2-enoyl-[acp] <=> Hexanoyl-[acp]. Hexanoyl-[acp] + NAD+ <=> trans-Hex-2-enoyl-[acp] + NADH + H+ (R04955, EC 1.3.1.9). Catalysed by enoyl-[acyl-carrier protein] reductase / trans-2-enoyl-CoA reductase (NAD+): YE105_C3907.
9) Hexanoyl-[acp] + Malonyl-[acyl-carrier protein] => 3-Oxooctanoyl-[acp]. Hexanoyl-[acp] + Malonyl-[acyl-carrier protein] <=> 3-Oxooctanoyl-[acp] + CO2 + Acyl-carrier protein (R04957, EC 2.3.1.179, 2.3.1.41). Catalysed by 3-oxoacyl-[acyl-carrier-protein] synthase I: YE105_C2819; 3-oxoacyl-[acyl-carrier-protein] synthase II: YE105_C2551, YE105_C2482, YE105_C0715, YE105_C3166.
10) 3-Oxooctanoyl-[acp] <=> (3R)-3-Hydroxyoctanoyl-[acyl-carrier protein]. (3R)-3-Hydroxyoctanoyl-[acyl-carrier protein] + NADP+ <=> 3-Oxooctanoyl-[acp] + NADPH + H+ (R04536, EC 1.1.1.100). Catalysed by 3-oxoacyl-[acyl-carrier protein] reductase: YE105_C2113, YE105_C2484, YE105_C0712.
11) (3R)-3-Hydroxyoctanoyl-[acyl-carrier protein] <=> trans-Oct-2-enoyl-[acp]. (3R)-3-Hydroxyoctanoyl-[acyl-carrier protein] <=> trans-Oct-2-enoyl-[acp] + H2O (R04537, EC 4.2.1.59). Catalysed by 3-hydroxyacyl-[acyl-carrier protein] dehydratase / trans-2-decenoyl-[acyl-carrier protein] isomerase: YE105_C2548; 3-hydroxyacyl-[acyl-carrier-protein] dehydratase: YE105_C0981.
12) trans-Oct-2-enoyl-[acp] <=> Octanoyl-[acp]. Octanoyl-[acp] + NAD+ <=> trans-Oct-2-enoyl-[acp] + NADH + H+ (R04958, EC 1.3.1.9). Catalysed by enoyl-[acyl-carrier protein] reductase / trans-2-enoyl-CoA reductase (NAD+): YE105_C3907.
13) Octanoyl-[acp] + Malonyl-[acyl-carrier protein] => 3-Oxodecanoyl-[acp]. Octanoyl-[acp] + Malonyl-[acyl-carrier protein] <=> 3-Oxodecanoyl-[acp] + CO2 + Acyl-carrier protein (R04960, EC 2.3.1.179, 2.3.1.41). Catalysed by 3-oxoacyl-[acyl-carrier-protein] synthase I: YE105_C2819; 3-oxoacyl-[acyl-carrier-protein] synthase II: YE105_C2551, YE105_C2482, YE105_C0715, YE105_C3166.
14) 3-Oxodecanoyl-[acp] <=> (3R)-3-Hydroxydecanoyl-[acyl-carrier protein]. (3R)-3-Hydroxydecanoyl-[acyl-carrier protein] + NADP+ <=> 3-Oxodecanoyl-[acp] + NADPH (R04534, EC 1.1.1.100). Catalysed by 3-oxoacyl-[acyl-carrier protein] reductase: YE105_C2113, YE105_C2484, YE105_C0712.
15) (3R)-3-Hydroxydecanoyl-[acyl-carrier protein] <=> trans-Dec-2-enoyl-[acp]. (3R)-3-Hydroxydecanoyl-[acyl-carrier protein] <=> trans-Dec-2-enoyl-[acp] + H2O (R04535, EC 4.2.1.59). Catalysed by 3-hydroxyacyl-[acyl-carrier protein] dehydratase / trans-2-decenoyl-[acyl-carrier protein] isomerase: YE105_C2548; 3-hydroxyacyl-[acyl-carrier-protein] dehydratase: YE105_C0981.
16) trans-Dec-2-enoyl-[acp] <=> Decanoyl-[acp]. Decanoyl-[acp] + NAD+ <=> trans-Dec-2-enoyl-[acp] + NADH + H+ (R04961, EC 1.3.1.9). Catalysed by enoyl-[acyl-carrier protein] reductase / trans-2-enoyl-CoA reductase (NAD+): YE105_C3907.
17) Decanoyl-[acp] + Malonyl-[acyl-carrier protein] => 3-Oxododecanoyl-[acp]. Decanoyl-[acp] + Malonyl-[acyl-carrier protein] <=> 3-Oxododecanoyl-[acp] + CO2 + Acyl-carrier protein (R04963, EC 2.3.1.179, 2.3.1.41). Catalysed by 3-oxoacyl-[acyl-carrier-protein] synthase I: YE105_C2819; 3-oxoacyl-[acyl-carrier-protein] synthase II: YE105_C2551, YE105_C2482, YE105_C0715, YE105_C3166.
18) 3-Oxododecanoyl-[acp] <=> (3R)-3-Hydroxydodecanoyl-[acyl-carrier protein]. (3R)-3-Hydroxydodecanoyl-[acyl-carrier protein] + NADP+ <=> 3-Oxododecanoyl-[acp] + NADPH + H+ (R04964, EC 1.1.1.100). Catalysed by 3-oxoacyl-[acyl-carrier protein] reductase: YE105_C2113, YE105_C2484, YE105_C0712.
19) (3R)-3-Hydroxydodecanoyl-[acyl-carrier protein] <=> trans-Dodec-2-enoyl-[acp]. (3R)-3-Hydroxydodecanoyl-[acyl-carrier protein] <=> trans-Dodec-2-enoyl-[acp] + H2O (R04965, EC 4.2.1.59). Catalysed by 3-hydroxyacyl-[acyl-carrier protein] dehydratase / trans-2-decenoyl-[acyl-carrier protein] isomerase: YE105_C2548; 3-hydroxyacyl-[acyl-carrier-protein] dehydratase: YE105_C0981.
20) trans-Dodec-2-enoyl-[acp] <=> Dodecanoyl-[acyl-carrier protein]. Dodecanoyl-[acyl-carrier protein] + NAD+ <=> trans-Dodec-2-enoyl-[acp] + NADH + H+ (R04724, EC 1.3.1.9). Catalysed by enoyl-[acyl-carrier protein] reductase / trans-2-enoyl-CoA reductase (NAD+): YE105_C3907.
21) Dodecanoyl-[acyl-carrier protein] + Malonyl-[acyl-carrier protein] => 3-Oxotetradecanoyl-[acp]. Dodecanoyl-[acyl-carrier protein] + Malonyl-[acyl-carrier protein] <=> 3-Oxotetradecanoyl-[acp] + CO2 + Acyl-carrier protein (R04726, EC 2.3.1.179, 2.3.1.41). Catalysed by 3-oxoacyl-[acyl-carrier-protein] synthase I: YE105_C2819; 3-oxoacyl-[acyl-carrier-protein] synthase II: YE105_C2551, YE105_C2482, YE105_C0715, YE105_C3166.
22) 3-Oxotetradecanoyl-[acp] <=> (3R)-3-Hydroxytetradecanoyl-[acyl-carrier protein]. (3R)-3-Hydroxytetradecanoyl-[acyl-carrier protein] + NADP+ <=> 3-Oxotetradecanoyl-[acp] + NADPH + H+ (R04566, EC 1.1.1.100). Catalysed by 3-oxoacyl-[acyl-carrier protein] reductase: YE105_C2113, YE105_C2484, YE105_C0712.
23) (3R)-3-Hydroxytetradecanoyl-[acyl-carrier protein] <=> trans-Tetradec-2-enoyl-[acp]. (3R)-3-Hydroxytetradecanoyl-[acyl-carrier protein] <=> trans-Tetradec-2-enoyl-[acp] + H2O (R04568, EC 4.2.1.59). Catalysed by 3-hydroxyacyl-[acyl-carrier protein] dehydratase / trans-2-decenoyl-[acyl-carrier protein] isomerase: YE105_C2548; 3-hydroxyacyl-[acyl-carrier-protein] dehydratase: YE105_C0981.
24) trans-Tetradec-2-enoyl-[acp] <=> Tetradecanoyl-[acp]. Tetradecanoyl-[acp] + NAD+ <=> trans-Tetradec-2-enoyl-[acp] + NADH + H+ (R04966, EC 1.3.1.9). Catalysed by enoyl-[acyl-carrier protein] reductase / trans-2-enoyl-CoA reductase (NAD+): YE105_C3907.
25) Tetradecanoyl-[acp] + Malonyl-[acyl-carrier protein] => 3-Oxohexadecanoyl-[acp]. Tetradecanoyl-[acp] + Malonyl-[acyl-carrier protein] <=> 3-Oxohexadecanoyl-[acp] + CO2 + Acyl-carrier protein (R04968, EC 2.3.1.179, 2.3.1.41). Catalysed by 3-oxoacyl-[acyl-carrier-protein] synthase I: YE105_C2819; 3-oxoacyl-[acyl-carrier-protein] synthase II: YE105_C2551, YE105_C2482, YE105_C0715, YE105_C3166.
26) 3-Oxohexadecanoyl-[acp] <=> (3R)-3-Hydroxypalmitoyl-[acyl-carrier protein]. (3R)-3-Hydroxypalmitoyl-[acyl-carrier protein] + NADP+ <=> 3-Oxohexadecanoyl-[acp] + NADPH + H+ (R04543, EC 1.1.1.100). Catalysed by 3-oxoacyl-[acyl-carrier protein] reductase: YE105_C2113, YE105_C2484, YE105_C0712.
27) (3R)-3-Hydroxypalmitoyl-[acyl-carrier protein] <=> trans-Hexadec-2-enoyl-[acp]. (3R)-3-Hydroxypalmitoyl-[acyl-carrier protein] <=> trans-Hexadec-2-enoyl-[acp] + H2O (R04544, EC 4.2.1.59). Catalysed by 3-hydroxyacyl-[acyl-carrier protein] dehydratase / trans-2-decenoyl-[acyl-carrier protein] isomerase: YE105_C2548; 3-hydroxyacyl-[acyl-carrier-protein] dehydratase: YE105_C0981.
28) trans-Hexadec-2-enoyl-[acp] <=> Hexadecanoyl-[acp]. Hexadecanoyl-[acp] + NAD+ <=> trans-Hexadec-2-enoyl-[acp] + NADH + H+ (R04969, EC 1.3.1.9). Catalysed by enoyl-[acyl-carrier protein] reductase / trans-2-enoyl-CoA reductase (NAD+): YE105_C3907.

[Fatty acid biosynthesis, initiation (module M00082, complete in this genome)]
1) Acetyl-CoA <=> Malonyl-CoA. ATP + Acetyl-CoA + HCO3- <=> ADP + Orthophosphate + Malonyl-CoA (R00742, EC 6.4.1.2). Catalysed by acetyl-CoA carboxylase, biotin carboxylase subunit: YE105_C3534; acetyl-CoA carboxylase carboxyl transferase subunit alpha: YE105_C0986; acetyl-CoA carboxylase carboxyl transferase subunit beta: YE105_C2795; acetyl-CoA carboxylase biotin carboxyl carrier protein: YE105_C3533.
2) Malonyl-CoA => Malonyl-[acyl-carrier protein]. Malonyl-CoA + Acyl-carrier protein <=> CoA + Malonyl-[acyl-carrier protein] (R01626, EC 2.3.1.39). Catalysed by [acyl-carrier-protein] S-malonyltransferase: YE105_C2485.
3) From the substrate of step 1: Acetyl-CoA => Acetyl-[acyl-carrier protein]. Reaction R01624. No gene is listed for this step.
4) Acetyl-[acyl-carrier protein] + Malonyl-[acyl-carrier protein] => Acetoacetyl-[acp]. Reaction R04355 (YE105_C2819, YE105_C2551, YE105_C2482, YE105_C0715, YE105_C3166), as in step 1 of module M00083.
Alternative to steps 3-4: Acetyl-CoA + Malonyl-[acyl-carrier protein] => Acetoacetyl-[acp]. Acetyl-CoA + Malonyl-[acyl-carrier protein] <=> Acetoacetyl-[acp] + CoA + CO2 (R10707, EC 2.3.1.180). Catalysed by 3-oxoacyl-[acyl-carrier-protein] synthase III: YE105_C2486.

[Further reactions]
Hexadecanoic acid => Palmitoyl-CoA. ATP + Hexadecanoic acid + CoA <=> AMP + Palmitoyl-CoA + Diphosphate (R01280, EC 6.2.1.3). Catalysed by long-chain-fatty-acid---CoA ligase: YE105_C1916, YE105_C0776.
Acyl-[acyl-carrier protein] + Malonyl-[acyl-carrier protein] => 3-Oxoacyl-[acyl-carrier protein]. Acyl-[acyl-carrier protein] + Malonyl-[acyl-carrier protein] <=> 3-Oxoacyl-[acyl-carrier protein] + CO2 + Acyl-carrier protein (R02768, EC 2.3.1.179, 2.3.1.41). Catalysed by 3-oxoacyl-[acyl-carrier-protein] synthase I: YE105_C2819; 3-oxoacyl-[acyl-carrier-protein] synthase II: YE105_C2551, YE105_C2482, YE105_C0715, YE105_C3166.
3-Oxoacyl-[acyl-carrier protein] <=> (3R)-3-Hydroxyacyl-[acyl-carrier protein]. (3R)-3-Hydroxyacyl-[acyl-carrier protein] + NADP+ <=> 3-Oxoacyl-[acyl-carrier protein] + NADPH + H+ (R02767, EC 1.1.1.100). Catalysed by 3-oxoacyl-[acyl-carrier protein] reductase: YE105_C2113, YE105_C2484, YE105_C0712.
(3R)-3-Hydroxyacyl-[acyl-carrier protein] <=> trans-2,3-Dehydroacyl-[acyl-carrier protein]. (3R)-3-Hydroxyacyl-[acyl-carrier protein] <=> trans-2,3-Dehydroacyl-[acyl-carrier protein] + H2O (R10208, EC 4.2.1.59). Catalysed by 3-hydroxyacyl-[acyl-carrier protein] dehydratase / trans-2-decenoyl-[acyl-carrier protein] isomerase: YE105_C2548; 3-hydroxyacyl-[acyl-carrier-protein] dehydratase: YE105_C0981.
trans-2,3-Dehydroacyl-[acyl-carrier protein] <=> Acyl-[acyl-carrier protein]. Acyl-[acyl-carrier protein] + NAD+ <=> trans-2,3-Dehydroacyl-[acyl-carrier protein] + NADH + H+ (R01403, EC 1.3.1.9). Catalysed by enoyl-[acyl-carrier protein] reductase / trans-2-enoyl-CoA reductase (NAD+): YE105_C3907.
Hexadecanoyl-[acp] + Malonyl-[acyl-carrier protein] => 3-Oxostearoyl-[acp]. Hexadecanoyl-[acp] + Malonyl-[acyl-carrier protein] <=> 3-Oxostearoyl-[acp] + Acyl-carrier protein + CO2 (R07762, EC 2.3.1.179, 2.3.1.41). Catalysed by 3-oxoacyl-[acyl-carrier-protein] synthase I: YE105_C2819; 3-oxoacyl-[acyl-carrier-protein] synthase II: YE105_C2551, YE105_C2482, YE105_C0715, YE105_C3166.
3-Oxostearoyl-[acp] <=> (3R)-3-Hydroxyoctadecanoyl-[acyl-carrier protein]. 3-Oxostearoyl-[acp] + NADPH + H+ <=> (3R)-3-Hydroxyoctadecanoyl-[acyl-carrier protein] + NADP+ (R07763, EC 1.1.1.100). Catalysed by 3-oxoacyl-[acyl-carrier protein] reductase: YE105_C2113, YE105_C2484, YE105_C0712.
(3R)-3-Hydroxyoctadecanoyl-[acyl-carrier protein] <=> (2E)-Octadecenoyl-[acp]. (3R)-3-Hydroxyoctadecanoyl-[acyl-carrier protein] <=> (2E)-Octadecenoyl-[acp] + H2O (R07764, EC 2.3.1.-, 4.2.1.-). Catalysed by 3-hydroxyacyl-[acyl-carrier-protein] dehydratase: YE105_C0981.
trans-Dec-2-enoyl-[acp] <=> cis-Dec-3-enoyl-[acp] (R07639, EC 5.3.3.14). Catalysed by 3-hydroxyacyl-[acyl-carrier protein] dehydratase / trans-2-decenoyl-[acyl-carrier protein] isomerase: YE105_C2548.
Long-chain fatty acid => Long-chain acyl-CoA. ATP + Long-chain fatty acid + CoA <=> AMP + Diphosphate + Long-chain acyl-CoA (R00390, EC 6.2.1.3). Catalysed by long-chain-fatty-acid---CoA ligase: YE105_C1916, YE105_C0776.

[Compounds on the reference map, across all species]
Acetyl-CoA; Malonyl-CoA; Palmitoyl-CoA; Acyl-[acyl-carrier protein]; Acyl-carrier protein; Hexadecanoic acid; Malonate; Long-chain fatty acid; 3-Oxoacyl-[acyl-carrier protein]; trans-2,3-Dehydroacyl-[acyl-carrier protein]; (9Z)-Octadecenoic acid; Oleoyl-[acyl-carrier protein]; Malonyl-[acyl-carrier protein]; (3R)-3-Hydroxyacyl-[acyl-carrier protein]; Octadecanoic acid; Decanoic acid; Dodecanoic acid; Long-chain acyl-CoA; Acetyl-[acyl-carrier protein]; Octadecanoyl-[acyl-carrier protein]; cis-Dec-3-enoyl-[acp]; But-2-enoyl-[acyl-carrier protein]; (3R)-3-Hydroxybutanoyl-[acyl-carrier protein]; (3R)-3-Hydroxydecanoyl-[acyl-carrier protein]; (3R)-3-Hydroxyoctanoyl-[acyl-carrier protein]; (3R)-3-Hydroxypalmitoyl-[acyl-carrier protein]; (3R)-3-Hydroxytetradecanoyl-[acyl-carrier protein]; Dodecanoyl-[acyl-carrier protein]; Acetoacetyl-[acp]; Butyryl-[acp]; 3-Oxohexanoyl-[acp]; (3R)-3-Hydroxyhexanoyl-[acyl-carrier protein]; trans-Hex-2-enoyl-[acp]; Hexanoyl-[acp]; 3-Oxooctanoyl-[acp]; trans-Oct-2-enoyl-[acp]; Octanoyl-[acp]; 3-Oxodecanoyl-[acp]; trans-Dec-2-enoyl-[acp]; Decanoyl-[acp]; 3-Oxododecanoyl-[acp]; (3R)-3-Hydroxydodecanoyl-[acyl-carrier protein]; trans-Dodec-2-enoyl-[acp]; 3-Oxotetradecanoyl-[acp]; trans-Tetradec-2-enoyl-[acp]; Tetradecanoyl-[acp]; 3-Oxohexadecanoyl-[acp]; trans-Hexadec-2-enoyl-[acp]; Hexadecanoyl-[acp]; Octanoic acid; Tetradecanoic acid; (9Z)-Hexadecenoic acid; 3-Oxostearoyl-[acp]; (3R)-3-Hydroxyoctadecanoyl-[acyl-carrier protein]; (2E)-Octadecenoyl-[acp]; Hexadecenoyl-[acyl-carrier protein]; Long-chain acyl-[acyl-carrier protein]; n-7 Unsaturated acyl-[acyl-carrier protein]

[Modules complete in this genome]
beta-Oxidation, acyl-CoA synthesis (M00086)
Fatty acid biosynthesis, initiation (M00082)
Fatty acid biosynthesis, elongation (M00083)

[Related pathways]
Citrate cycle (TCA cycle); Fatty acid degradation; beta-Alanine metabolism; Glycerolipid metabolism; Glycerophospholipid metabolism; Pyruvate metabolism; Lipoic acid metabolism
